Organism: Saccharomyces cerevisiae
Category: Metabolic

## Summary
The biosynthesis of cardiolipin (CL) begins in the endoplasmic reticulum. Glycerone phosphate interacts with an NADPH resulting in the release of NADP and glycerol 3-phosphate. Glycerol 3-phosphate reacts with glycerol-3-phosphate O-acyltransferase resulting in the release of 1-acyl-sn-glycerol 3-phosphate (lysophosphatidic acid or LysoPA). The resulting compound reacts with an acyl-CoA via lysophosphatidate acyltransferase, resulting in the release of a phosphatidic acid (PA or 1,2-diacyl-sn-glycerol 3-phosphate). Phosphatidic acid is transported to the mitochondrial outer membrane. Once in, it gets transported into the mitochondrial inner membrane. The phosphatidic acid reacts with cytidine triphosphate through a phosphatidate cytidyltransferase resulting in the release of a CDP-diacylglycerol (CDP-DG). The resulting compound reacts with a glycerol 3-phosphate through a CDP-diacylglycerol-glycerol-3-phosphate 3-phosphatidyltransferase resulting in the release of cytidine monophosphate and phosphatidylglycerophosphate (PGP). PGP reacts with phosphatidylglycerophosphatase GEP4 resulting in the release of phosphatidylglycerol (PG). PG reacts with a CDP-DG through a cardiolipin synthase resulting in the release of CL and cytidine monophosphate. Cardiolipin remodelling begins with the removal of an acyl chain to form 1-monolysocardiolipin (1-MLCL) via the lipase Cld1p. This is followed by the enzyme Taz1p transferring an acyl chain from a phospholipid (e.g. phosphatidylcholine) to reform cardiolipin.

## Reactions and transport
1. Hydrogen Ion + Glycerone phosphate + NADPH => NADP + Glycerol 3-phosphate
2. (2E)-Hexadecenoyl-CoA + Glycerol 3-phosphate => Coenzyme A + 1-palmitoylglycerol 3-phosphate; catalysed by Glycerol-3-phosphate O-acyltransferase (GPT2, SCT1)
3. Palmityl-CoA + 1-palmitoylglycerol 3-phosphate => Coenzyme A + PA(12:0/15:1(9Z)); catalysed by oleoyl-CoA: lysophosphatidate acyltransferase (LOA1, ALE1, TGL4, SLC1, TGL5)
4. Transport: PA(12:0/15:1(9Z)) [Mitochondrial Outer Membrane] => PA(12:0/15:1(9Z)) [Inner Membrane]; transporter: Ups1/Mdm35p heterodimer (UPS1, MDM35)
5. Transport: PA(12:0/15:1(9Z)) [Endoplasmic Reticulum] => PA(12:0/15:1(9Z)) [Mitochondrial Outer Membrane]; transporter: ERMES COMPLEX (MMM1, MDM12, MDM10, MDM34)
6. Cytidine triphosphate + Hydrogen Ion + PA(12:0/15:1(9Z)) => CDP-DG(12:0/15:1(9Z)) + Pyrophosphate; catalysed by Phosphatidate cytidylyltransferase (CDS1, TAM41); EC 2.7.7.41
7. CDP-DG(12:0/15:1(9Z)) + Glycerol 3-phosphate => Cytidine monophosphate + PGP(16:0/16:0) + Hydrogen Ion; catalysed by CDP-diacylglycerol--glycerol-3-phosphate 3-phosphatidyltransferase (PGS1); EC 2.7.8.5
8. Water + PGP(16:0/16:0) => PG(16:0/16:0) + Phosphate; catalysed by Phosphatidylglycerophosphatase GEP4, mitochondrial (GEP4); EC 3.1.3.27
9. PG(16:0/16:0) + CDP-DG(18:1(11Z)/25:1(11Z)) => Cytidine monophosphate + CL(12:0/15:1(9Z)/18:1(11Z)/25:1(11Z)) + Hydrogen Ion; catalysed by Cardiolipin synthase (CMP-forming) (CRD1); EC 2.7.8.41
10. CL(12:0/15:1(9Z)/18:1(11Z)/25:1(11Z)) => CL(12:0/15:1(9Z)/18:1(11Z)/25:1(11Z)) (the change is not specified)
11. CL(12:0/15:1(9Z)/18:1(11Z)/25:1(11Z)) => 1-MLCL(0:0/16:0/16:0/16:0); catalysed by lipase Cldp1 (CENPK1137D_3078)
12. 1-MLCL(0:0/16:0/16:0/16:0) => 2-MLCL(16:0/16:0/16:0/0:0)
13. 2-MLCL(16:0/16:0/16:0/0:0) => 2-MLCL(16:0/16:0/16:0/0:0) (the change is not specified)
14. 2-MLCL(16:0/16:0/16:0/0:0) => CL(12:0/15:1(9Z)/18:1(11Z)/25:1(11Z)); catalysed by transacylase Taz1p (CENPK1137D_1833)

## Proteins
Glycerol-3-phosphate O-acyltransferase 2 (GPT2, P36148); Glycerol-3-phosphate O-acyltransferase 1 (SCT1, P32784); acyl-CoA:lyso-phospholipid acyltransferase (ALE1, Q08548); Probable 1-acyl-sn-glycerol-3-phosphate acyltransferase (SLC1, P33333); Lipase 4 (TGL4, P36165); Lysophosphatidic acid:oleoyl-CoA acyltransferase 1 (LOA1, Q06508); Lipase 5 (TGL5, Q12043); CDP-diacylglycerol--glycerol-3-phosphate 3-phosphatidyltransferase (PGS1, P25578); Phosphatidate cytidylyltransferase, mitochondrial (TAM41, P53230); Phosphatidylglycerophosphatase GEP4, mitochondrial (GEP4, P38812); Protein UPS1, mitochondrial (UPS1, Q05776); Mitochondrial distribution and morphology protein 34 (MDM34, P53083); Phosphatidate cytidylyltransferase (CDS1, P38221); Mitochondrial distribution and morphology protein 35 (MDM35, O60200); Maintenance of mitochondrial morphology protein 1 (MMM1, P41800); Mitochondrial distribution and morphology protein 10 (MDM10, P18409); Mitochondrial distribution and morphology protein 12 (MDM12, Q92328); Cardiolipin synthase (CMP-forming) (CRD1, Q07560); lipase Cldp1 (CENPK1137D_3078, N1P9W4); transacylase Taz1p (CENPK1137D_1833, N1NWI7)

## Metabolites
(2E)-Hexadecenoyl-CoA; 1-MLCL(0:0/16:0/16:0/16:0); 1-palmitoylglycerol 3-phosphate; 2-MLCL(16:0/16:0/16:0/0:0); CDP-DG(12:0/15:1(9Z)); CDP-DG(18:1(11Z)/25:1(11Z)); CL(12:0/15:1(9Z)/18:1(11Z)/25:1(11Z)); Coenzyme A; Cytidine monophosphate; Cytidine triphosphate; Glycerol 3-phosphate; Glycerone phosphate; Hydrogen Ion; NADP; NADPH; PA(12:0/15:1(9Z)); PG(16:0/16:0); PGP(16:0/16:0); Palmityl-CoA; Phosphate; Pyrophosphate; Water

Pathway: Cardiolipin Biosynthesis CL(12:0/15:1(9Z)/18:1(11Z)/25:1(11Z)) (SMP0006320, PW007118)